One subsystem of output_orthofinder_from_UTI89 (PaulineGHG/aucomana), a genome-scale metabolic model of an organism or community that the file does not name: 8 reactions and 23 genes.

- (S)-malate <-> H2O + fumarate in the cytosol. fumarate hydratase class II, encoded by (LF82_0776) or (LF82_0777) or (LF82_0778).
- an electron-transfer quinone + succinate <-> an electron-transfer quinol + fumarate in the cytosol. fumarate reductase 13 kDa hydrophobic protein, encoded by (LF82_0733) or (LF82_2097) or (LF82_0151) or (LF82_2099) or (LF82_0735) or (LF82_2100) or (LF82_2098) or (LF82_0734).
- (S)-malate + NAD+ <-> oxaloacetate + NADH + H+ in the cytosol. malate dehydrogenase, encoded by (LF82_1386) or (LF82_2638) or (LF82_3339) or (LF82_1254) or (LF82_1284).
- acetyl-CoA + H2O + oxaloacetate -> citrate + CoA + H+ in the cytosol. putative citrate synthase, encoded by (LF82_0875) or (LF82_1740).
- citrate <-> cis-aconitate + H2O in the cytosol. aconitate hydratase 2, encoded by (LF82_2626) or (LF82_0019) or (LF82_0018).
- cis-aconitate + H2O <-> D-threo-isocitrate in the cytosol. cis-aconitate hydratase, encoded by (LF82_2626) or (LF82_0019) or (LF82_0018).
- D-threo-isocitrate + NADP+ <-> 2-oxoglutarate + CO2 + NADPH in the cytosol. NADP Isocitrate dehydrogenase, encoded by LF82_1086.
- 2-oxoglutarate + H+ -> succinate semialdehyde + CO2 in the cytosol. Menaquinone biosynthesis protein MenD, encoded by LF82_1313.

Subsystem: TCA cycle IV (2-oxoglutarate decarboxylase)